Eco_iAF1260 (opencobra/cobratoolbox): Transport Inner Membrane (part 1 of 2)
Organism: Escherichia coli str. K-12 substr. MG1655
307 reactions and 232 genes.

1. 1 2 diacylglycerol transport via flipping periplasm to cytoplasm n C120 (12DGR120tipp)
   1 2 Diacyl sn glycerol didodecanoyl n C120 [periplasm] -> 1 2 Diacyl sn glycerol didodecanoyl n C120 [cytosol]

2. 1 2 diacylglycerol transport via flipping periplasm to cytoplasm n C140 (12DGR140tipp)
   1 2 Diacyl sn glycerol ditetradecanoyl n C140 [periplasm] -> 1 2 Diacyl sn glycerol ditetradecanoyl n C140 [cytosol]

3. 1 2 diacylglycerol transport via flipping periplasm to cytoplasm n C141 (12DGR141tipp)
   1 2 Diacyl sn glycerol ditetradec 7 enoyl n C141 [periplasm] -> 1 2 Diacyl sn glycerol ditetradec 7 enoyl n C141 [cytosol]

4. 1 2 diacylglycerol transport via flipping periplasm to cytoplasm n C160 (12DGR160tipp)
   1 2 Diacyl sn glycerol dihexadecanoyl n C160 [periplasm] -> 1 2 Diacyl sn glycerol dihexadecanoyl n C160 [cytosol]

5. 1 2 diacylglycerol transport via flipping periplasm to cytoplasm n C161 (12DGR161tipp)
   1 2 Diacyl sn glycerol dihexadec 9 enoyl n C161 [periplasm] -> 1 2 Diacyl sn glycerol dihexadec 9 enoyl n C161 [cytosol]

6. 1 2 diacylglycerol transport via flipping periplasm to cytoplasm n C180 (12DGR180tipp)
   1 2 Diacyl sn glycerol dioctadecanoyl n C180 [periplasm] -> 1 2 Diacyl sn glycerol dioctadecanoyl n C180 [cytosol]

7. 1 2 diacylglycerol transport via flipping periplasm to cytoplasm n C181 (12DGR181tipp)
   1 2 Diacyl sn glycerol dioctadec 11 enoyl n C181 [periplasm] -> 1 2 Diacyl sn glycerol dioctadec 11 enoyl n C181 [cytosol]

8. R Propane 1 2 diol facilitated transport periplasm (12PPDRtpp)
   R Propane 1 2 diol [periplasm] <-> R Propane 1 2 diol [cytosol]

9. S Propane 1 2 diol facilitated transport periplasm (12PPDStpp)
   S Propane 1 2 diol [periplasm] <-> S Propane 1 2 diol [cytosol]

10. 1 4 alpha D glucan transport via ABC system periplasm (14GLUCANabcpp)
   1 4 alpha D glucan [periplasm] + ATP [cytosol] + H2O [cytosol] -> 1 4 alpha D glucan [cytosol] + ADP [cytosol] + H [cytosol] + Phosphate [cytosol]
   Genes: malE [b4034] and malF [b4033] and malG [b4032] and malK [b4035] Closed in the default model.

11. 2 3 diaminopropionate transport in via proton symport (23DAPPAt2pp)
   2 3 diaminopropionate [periplasm] + H [periplasm] -> 2 3 diaminopropionate [cytosol] + H [cytosol]

12. 2 Acyl sn glycero 3 phosphatidate n C120 transporter via facilitated diffusion periplasm (2AGPA120tipp)
   2 dodecanoyl sn glycerol 3 phosphate [periplasm] -> 2 dodecanoyl sn glycerol 3 phosphate [cytosol]
   Genes: lplT [b2835]

13. 2 Acyl sn glycero 3 phosphatidate n C140 transporter via facilitated diffusion periplasm (2AGPA140tipp)
   2 tetradecanoyl sn glycerol 3 phosphate [periplasm] -> 2 tetradecanoyl sn glycerol 3 phosphate [cytosol]
   Genes: lplT [b2835]

14. 2 Acyl sn glycero 3 phosphatidate n C141 transporter via facilitated diffusion periplasm (2AGPA141tipp)
   2 tetradec 7 enoyl sn glycerol 3 phosphate [periplasm] -> 2 tetradec 7 enoyl sn glycerol 3 phosphate [cytosol]
   Genes: lplT [b2835]

15. 2 Acyl sn glycero 3 phosphatidate n C160 transporter via facilitated diffusion periplasm (2AGPA160tipp)
   2 hexadecanoyl sn glycerol 3 phosphate [periplasm] -> 2 hexadecanoyl sn glycerol 3 phosphate [cytosol]
   Genes: lplT [b2835]

16. 2 Acyl sn glycero 3 phosphatidate n C161 transporter via facilitated diffusion periplasm (2AGPA161tipp)
   2 hexadec 9 enoyl sn glycerol 3 phosphate [periplasm] -> 2 hexadec 9 enoyl sn glycerol 3 phosphate [cytosol]
   Genes: lplT [b2835]

17. 2 Acyl sn glycero 3 phosphatidate n C180 transporter via facilitated diffusion periplasm (2AGPA180tipp)
   2 octadecanoyl sn glycerol 3 phosphate [periplasm] -> 2 octadecanoyl sn glycerol 3 phosphate [cytosol]
   Genes: lplT [b2835]

18. 2 Acyl sn glycero 3 phosphatidate n C181 transporter via facilitated diffusion periplasm (2AGPA181tipp)
   2 octadec 11 enoyl sn glycerol 3 phosphate [periplasm] -> 2 octadec 11 enoyl sn glycerol 3 phosphate [cytosol]
   Genes: lplT [b2835]

19. 2 Acyl sn glycero 3 phosphoethanolamine n C120 transporter via facilitated diffusion periplasm (2AGPE120tipp)
   2 Acyl sn glycero 3 phosphoethanolamine n C120 [periplasm] -> 2 Acyl sn glycero 3 phosphoethanolamine n C120 [cytosol]
   Genes: lplT [b2835]

20. 2 Acyl sn glycero 3 phosphoethanolamine n C140 transporter via facilitated diffusion periplasm (2AGPE140tipp)
   2 Acyl sn glycero 3 phosphoethanolamine n C140 [periplasm] -> 2 Acyl sn glycero 3 phosphoethanolamine n C140 [cytosol]
   Genes: lplT [b2835]

21. 2 Acyl sn glycero 3 phosphoethanolamine n C141 transporter via facilitated diffusion periplasm (2AGPE141tipp)
   2 Acyl sn glycero 3 phosphoethanolamine n C141 [periplasm] -> 2 Acyl sn glycero 3 phosphoethanolamine n C141 [cytosol]
   Genes: lplT [b2835]

22. 2 Acyl sn glycero 3 phosphoethanolamine n C160 transporter via facilitated diffusion periplasm (2AGPE160tipp)
   2 Acyl sn glycero 3 phosphoethanolamine n C160 [periplasm] -> 2 Acyl sn glycero 3 phosphoethanolamine n C160 [cytosol]
   Genes: lplT [b2835]

23. 2 Acyl sn glycero 3 phosphoethanolamine n C161 transporter via facilitated diffusion periplasm (2AGPE161tipp)
   2 Acyl sn glycero 3 phosphoethanolamine n C161 [periplasm] -> 2 Acyl sn glycero 3 phosphoethanolamine n C161 [cytosol]
   Genes: lplT [b2835]

24. 2 Acyl sn glycero 3 phosphoethanolamine n C180 transporter via facilitated diffusion periplasm (2AGPE180tipp)
   2 Acyl sn glycero 3 phosphoethanolamine n C180 [periplasm] -> 2 Acyl sn glycero 3 phosphoethanolamine n C180 [cytosol]
   Genes: lplT [b2835]

25. 2 Acyl sn glycero 3 phosphoethanolamine n C181 transporter via facilitated diffusion periplasm (2AGPE181tipp)
   2 Acyl sn glycero 3 phosphoethanolamine n C181 [periplasm] -> 2 Acyl sn glycero 3 phosphoethanolamine n C181 [cytosol]
   Genes: lplT [b2835]

26. 2 Acyl sn glycero 3 phosphoglycerol n C120 transporter via facilitated diffusion periplasm (2AGPG120tipp)
   2 Acyl sn glycero 3 phosphoglycerol n C120 [periplasm] -> 2 Acyl sn glycero 3 phosphoglycerol n C120 [cytosol]
   Genes: lplT [b2835]

27. 2 Acyl sn glycero 3 phosphoglycerol n C140 transporter via facilitated diffusion periplasm (2AGPG140tipp)
   2 Acyl sn glycero 3 phosphoglycerol n C140 [periplasm] -> 2 Acyl sn glycero 3 phosphoglycerol n C140 [cytosol]
   Genes: lplT [b2835]

28. 2 Acyl sn glycero 3 phosphoglycerol n C141 transporter via facilitated diffusion periplasm (2AGPG141tipp)
   2 Acyl sn glycero 3 phosphoglycerol n C141 [periplasm] -> 2 Acyl sn glycero 3 phosphoglycerol n C141 [cytosol]
   Genes: lplT [b2835]

29. 2 Acyl sn glycero 3 phosphoglycerol n C160 transporter via facilitated diffusion periplasm (2AGPG160tipp)
   2 Acyl sn glycero 3 phosphoglycerol n C160 [periplasm] -> 2 Acyl sn glycero 3 phosphoglycerol n C160 [cytosol]
   Genes: lplT [b2835]

30. 2 Acyl sn glycero 3 phosphoglycerol n C161 transporter via facilitated diffusion periplasm (2AGPG161tipp)
   2 Acyl sn glycero 3 phosphoglycerol n C161 [periplasm] -> 2 Acyl sn glycero 3 phosphoglycerol n C161 [cytosol]
   Genes: lplT [b2835]

31. 2 Acyl sn glycero 3 phosphoglycerol n C180 transporter via facilitated diffusion periplasm (2AGPG180tipp)
   2 Acyl sn glycero 3 phosphoglycerol n C180 [periplasm] -> 2 Acyl sn glycero 3 phosphoglycerol n C180 [cytosol]
   Genes: lplT [b2835]

32. 2 Acyl sn glycero 3 phosphoglycerol n C181 transporter via facilitated diffusion periplasm (2AGPG181tipp)
   2 Acyl sn glycero 3 phosphoglycerol n C181 [periplasm] -> 2 Acyl sn glycero 3 phosphoglycerol n C181 [cytosol]
   Genes: lplT [b2835]

33. 5 Dehydro D gluconate transport via proton symport reversible periplasm (5DGLCNt2rpp)
   5 Dehydro D gluconate [periplasm] + H [periplasm] <-> 5 Dehydro D gluconate [cytosol] + H [cytosol]
   Genes: idnT [b4265]

34. acetoacetate transport via proton symport periplasm (ACACt2pp)
   Acetoacetate [periplasm] + H [periplasm] <-> Acetoacetate [cytosol] + H [cytosol]
   Genes: atoE [b2223]

35. acetaldehyde reversible transport periplasm (ACALDtpp)
   Acetaldehyde [periplasm] <-> Acetaldehyde [cytosol]
   Genes: none (spontaneous)

36. N Acetyl D glucosamine transport via PEPPyr PTS periplasm (ACGAptspp)
   N Acetyl D glucosamine [periplasm] + Phosphoenolpyruvate [cytosol] -> N Acetyl D glucosamine 6 phosphate [cytosol] + Pyruvate [cytosol]
   Genes: (crr [b2417] and ptsG [b1101] and ptsH [b2415] and ptsI [b2416]) or (nagE [b0679] and ptsH [b2415] and ptsI [b2416])

37. pyruvate reversible transport via proton symport periplasm (PYRt2rpp)
   H [periplasm] + Pyruvate [periplasm] <-> H [cytosol] + Pyruvate [cytosol]

38. N acetyl D mannosamine transport via PTS periplasm (ACMANAptspp)
   N Acetyl D mannosamine [periplasm] + Phosphoenolpyruvate [cytosol] -> N Acetyl D mannosamine 6 phosphate [cytosol] + Pyruvate [cytosol]
   Genes: manX [b1817] and manY [b1818] and manZ [b1819] and ptsH [b2415] and ptsI [b2416]

39. N acetylmuramate transport via PEPPyr PTS periplasm (ACMUMptspp)
   N_Acetylmuramate [periplasm] + Phosphoenolpyruvate [cytosol] -> N acetylmuramate 6 phosphate [cytosol] + Pyruvate [cytosol]
   Genes: crr [b2417] and murP [b2429] and ptsH [b2415] and ptsI [b2416]

40. N acetylneuraminate proton symport periplasm (ACNAMt2pp)
   N_Acetylneuraminate [periplasm] + H [periplasm] -> N_Acetylneuraminate [cytosol] + H [cytosol]
   Genes: nanT [b3224]

41. O Acetyl L serine export via facilitated transport (ACSERtpp)
   O Acetyl L serine [cytosol] -> O Acetyl L serine [periplasm]
   Genes: eamB [b2578] or eamA [b1533]

42. acetate reversible transport via proton symport periplasm (ACt2rpp)
   Acetate [periplasm] + H [periplasm] <-> Acetate [cytosol] + H [cytosol]

43. NaAcetate symport periplasm (ACt4pp)
   Acetate [periplasm] + Sodium [periplasm] -> Acetate [cytosol] + Sodium [cytosol]
   Genes: actP [b4067]

44. adenine transport via proton symport reversible periplasm (ADEt2rpp)
   Adenine [periplasm] + H [periplasm] <-> Adenine [cytosol] + H [cytosol]
   Genes: xanP [b3654]

45. adenosine transport in via proton symport periplasm (ADNt2pp)
   Adenosine [periplasm] + H [periplasm] -> Adenosine [cytosol] + H [cytosol]
   Genes: nupG [b2964] or nupC [b2393]

46. adenosine transport in via proton symport reversible periplasm (ADNt2rpp)
   Adenosine [periplasm] + H [periplasm] <-> Adenosine [cytosol] + H [cytosol]
   Genes: xapB [b2406]

47. Adenosylcobalamin transport via ABC system periplasm (ADOCBLabcpp)
   Adenosylcobalamin [periplasm] + ATP [cytosol] + H2O [cytosol] -> Adenosylcobalamin [cytosol] + ADP [cytosol] + H [cytosol] + Phosphate [cytosol]
   Genes: btuC [b1711] and btuD [b1709] and btuF [b0158]

48. 2 oxoglutarate reversible transport via symport periplasm (AKGt2rpp)
   2_Oxoglutarate [periplasm] + H [periplasm] <-> 2_Oxoglutarate [cytosol] + H [cytosol]
   Genes: kgtP [b2587]

49. D alanyl D alanine DalaDala transport via ABC system periplasm (ALAALAabcpp)
   D Alanyl D alanine [periplasm] + ATP [cytosol] + H2O [cytosol] -> ADP [cytosol] + D Alanyl D alanine [cytosol] + H [cytosol] + Phosphate [cytosol]
   Genes: (ddpA [b1487] and ddpB [b1486] and ddpC [b1485] and ddpD [b1484] and ddpF [b1483]) or (dppA [b3544] and dppB [b3543] and dppC [b3542] and dppD [b3541] and dppF [b3540])

50. L alanine transport via ABC system periplasm (ALAabcpp)
   L_Alanine [periplasm] + ATP [cytosol] + H2O [cytosol] -> ADP [cytosol] + L_Alanine [cytosol] + H [cytosol] + Phosphate [cytosol]
   Genes: livF [b3454] and livG [b3455] and livH [b3457] and livJ [b3460] and livM [b3456]

51. L alanine transport in via proton symport periplasm (ALAt2pp)
   L_Alanine [periplasm] + H [periplasm] -> L_Alanine [cytosol] + H [cytosol]
   Genes: cycA [b4208]

52. L alanine transport in via sodium symport periplasm (ALAt4pp)
   L_Alanine [periplasm] + Sodium [periplasm] -> L_Alanine [cytosol] + Sodium [cytosol]
   Genes: yaaJ [b0007]

53. allantoin transport in via proton symport periplasm (ALLTNt2rpp)
   Allantoin [periplasm] + H [periplasm] <-> Allantoin [cytosol] + H [cytosol]
   Genes: allW [b0511]

54. D allose transport via ABC system periplasm (ALLabcpp)
   D_Allose [periplasm] + ATP [cytosol] + H2O [cytosol] -> ADP [cytosol] + D_Allose [cytosol] + H [cytosol] + Phosphate [cytosol]
   Genes: alsA [b4087] and alsB [b4088] and alsC [b4086]

55. aerobactin transport via ABC system periplasm (ARBTNabcpp)
   Aerobactin [periplasm] + ATP [cytosol] + H2O [cytosol] -> ADP [cytosol] + Aerobactin [cytosol] + H [cytosol] + Phosphate [cytosol]
   Genes: fhuB [b0153] and fhuC [b0151] and fhuD [b0152]

56. L ascorbate transport via PEPPyr PTS periplasm (ASCBptspp)
   L_Ascorbate [periplasm] + Phosphoenolpyruvate [cytosol] -> L ascorbate 6 phosphate [cytosol] + Pyruvate [cytosol]
   Genes: ptsH [b2415] and ptsI [b2416] and ulaC [b4195] and ulaB [b4194] and ulaA [b4193]

57. L asparagine transport via ABC system periplasm (ASNabcpp)
   L_Asparagine [periplasm] + ATP [cytosol] + H2O [cytosol] -> ADP [cytosol] + L_Asparagine [cytosol] + H [cytosol] + Phosphate [cytosol]

58. L asparagine reversible transport via proton symport periplasm (ASNt2rpp)
   L_Asparagine [periplasm] + H [periplasm] <-> L_Asparagine [cytosol] + H [cytosol]
   Genes: ansP [b1453]

59. arsenite efflux via ATP hydrolysis periplasm (ASO3t8pp), EC 3.6.3.16
   arsenite [cytosol] + ATP [cytosol] + H2O [cytosol] -> ADP [cytosol] + arsenite [periplasm] + H [cytosol] + Phosphate [cytosol]
   Genes: arsB [b3502]

60. L aspartate transport via ABC system periplasm (ASPabcpp), EC 3.6.3.21
   L_Aspartate [periplasm] + ATP [cytosol] + H2O [cytosol] -> ADP [cytosol] + L_Aspartate [cytosol] + H [cytosol] + Phosphate [cytosol]
   Genes: gltI [b0655] and gltJ [b0654] and gltK [b0653] and gltL [b0652]

61. Aspartate transport via proton symport 2 H periplasm (ASPt2_2pp)
   L_Aspartate [periplasm] + 2 H [periplasm] -> L_Aspartate [cytosol] + 2 H [cytosol]
   Genes: dctA [b3528] Closed in the default model.

62. L asparate transport via proton symport 3 H periplasm (ASPt2_3pp)
   L_Aspartate [periplasm] + 3 H [periplasm] -> L_Aspartate [cytosol] + 3 H [cytosol]
   Genes: dcuA [b4138] or dcuB [b4123]

63. L aspartate transport in via proton symport periplasm (ASPt2pp)
   L_Aspartate [periplasm] + H [periplasm] -> L_Aspartate [cytosol] + H [cytosol]
   Genes: gltP [b4077]

64. beta alanine transport in via proton symport periplasm (BALAt2pp)
   beta_Alanine [periplasm] + H [periplasm] -> beta_Alanine [cytosol] + H [cytosol]
   Genes: cycA [b4208]

65. butanesulfonate transport via ABC system periplasm (BUTSO3abcpp)
   ATP [cytosol] + butanesulfonate [periplasm] + H2O [cytosol] -> ADP [cytosol] + butanesulfonate [cytosol] + H [cytosol] + Phosphate [cytosol]
   Genes: (ssuA [b0936] and ssuB [b0933] and ssuC [b0934]) or (tauA [b0365] and tauB [b0366] and tauC [b0367])

66. Butyrate transport via proton symport reversible periplasm (BUTt2rpp)
   Butyrate n C40 [periplasm] + H [periplasm] <-> Butyrate n C40 [cytosol] + H [cytosol]
   Genes: atoE [b2223]

67. Cobinamide transport via ABC system uptake periplasm (CBIuabcpp), EC 3.6.3.33
   ATP [cytosol] + Cobinamide [periplasm] + H2O [cytosol] -> ADP [cytosol] + Cobinamide [cytosol] + H [cytosol] + Phosphate [cytosol]
   Genes: btuC [b1711] and btuD [b1709] and btuF [b0158]

68. Cob 1 alamin transport via ABC system periplasm (CBL1abcpp), EC 3.6.3.33
   ATP [cytosol] + Cob I alamin [periplasm] + H2O [cytosol] -> ADP [cytosol] + Cob I alamin [cytosol] + H [cytosol] + Phosphate [cytosol]
   Genes: btuC [b1711] and btuD [b1709] and btuF [b0158]

69. L Cysteinylglycine Cys Gly transport via ABC system periplasm (CGLYabcpp)
   ATP [cytosol] + Cys_Gly [periplasm] + H2O [cytosol] -> ADP [cytosol] + Cys_Gly [cytosol] + H [cytosol] + Phosphate [cytosol]
   Genes: dppA [b3544] and dppB [b3543] and dppC [b3542] and dppD [b3541] and dppF [b3540]

70. choline transport via ABC system periplasm (CHLabcpp)
   ATP [cytosol] + Choline [periplasm] + H2O [cytosol] -> ADP [cytosol] + Choline [cytosol] + H [cytosol] + Phosphate [cytosol]
   Genes: yehW [b2128] and yehX [b2129] and yehY [b2130] and osmF [b2131]

71. choline transport via proton symport periplasm (CHLt2pp)
   Choline [periplasm] + H [periplasm] -> Choline [cytosol] + H [cytosol]
   Genes: betT [b0314] or yeaV [b1801]

72. CO2 transporter via diffusion periplasm (CO2tpp)
   CO2 [periplasm] <-> CO2 [cytosol]
   Genes: none (spontaneous)

73. coprogen transport via ABC system periplasm (CPGNabcpp)
   ATP [cytosol] + coprogen [periplasm] + H2O [cytosol] -> ADP [cytosol] + coprogen [cytosol] + H [cytosol] + Phosphate [cytosol]
   Genes: fhuB [b0153] and fhuC [b0151] and fhuD [b0152]

74. L carnitine transport via ABC system periplasm (CRNabcpp)
   ATP [cytosol] + L_Carnitine [periplasm] + H2O [cytosol] -> ADP [cytosol] + L_Carnitine [cytosol] + H [cytosol] + Phosphate [cytosol]
   Genes: proV [b2677] and proW [b2678] and proX [b2679]

75. L carnitine outward transport H antiport (CRNt2rpp)
   L_Carnitine [periplasm] + H [periplasm] <-> L_Carnitine [cytosol] + H [cytosol]
   Genes: proP [b4111]

76. Carnitinebutyrobetaine antiporter periplasm (CRNt7pp)
   L_Carnitine [periplasm] + gamma_butyrobetaine [cytosol] -> L_Carnitine [cytosol] + gamma_butyrobetaine [periplasm]
   Genes: caiT [b0040] Closed in the default model.

77. cytosine transport in via proton symport periplasm (CSNt2pp)
   Cytosine [periplasm] + H [periplasm] -> Cytosine [cytosol] + H [cytosol]
   Genes: codB [b0336]

78. crotonobetaine transport via ABC system periplasm (CTBTabcpp)
   ATP [cytosol] + crotonobetaine [periplasm] + H2O [cytosol] -> ADP [cytosol] + crotonobetaine [cytosol] + H [cytosol] + Phosphate [cytosol]
   Genes: proV [b2677] and proW [b2678] and proX [b2679]

79. cronobetaine outward transport H antiport (CTBTt2rpp)
   crotonobetaine [periplasm] + H [periplasm] <-> crotonobetaine [cytosol] + H [cytosol]
   Genes: proP [b4111]

80. Cyanate transport via proton symport periplasm (CYNTt2pp)
   Cyanate [periplasm] + H [periplasm] -> Cyanate [cytosol] + H [cytosol]
   Genes: cynX [b0341]

81. D cysteine uptake via ABC system periplasm (CYSDabcpp)
   ATP [cytosol] + D_Cysteine [periplasm] + H2O [cytosol] -> ADP [cytosol] + D_Cysteine [cytosol] + H [cytosol] + Phosphate [cytosol]

82. cytidine transport in via proton symport periplasm (CYTDt2pp)
   Cytidine [periplasm] + H [periplasm] -> Cytidine [cytosol] + H [cytosol]
   Genes: nupG [b2964] or nupC [b2393]

83. cytidine transport in via proton symport reversible periplasm (CYTDt2rpp)
   Cytidine [periplasm] + H [periplasm] <-> Cytidine [cytosol] + H [cytosol]
   Genes: xapB [b2406]

84. deoxyadenosine transport in via proton symport periplasm (DADNt2pp)
   Deoxyadenosine [periplasm] + H [periplasm] -> Deoxyadenosine [cytosol] + H [cytosol]
   Genes: nupC [b2393] or nupG [b2964]

85. D alanine transport in via proton symport periplasm (DALAt2pp)
   D_Alanine [periplasm] + H [periplasm] -> D_Alanine [cytosol] + H [cytosol]
   Genes: cycA [b4208]

86. M diaminopimelic acid ABC transport periplasm (DAPabcpp)
   meso 2 6 Diaminoheptanedioate [periplasm] + ATP [cytosol] + H2O [cytosol] -> meso 2 6 Diaminoheptanedioate [cytosol] + ADP [cytosol] + H [cytosol] + Phosphate [cytosol]

87. deoxycytidine transport in via proton symport periplasm (DCYTt2pp)
   Deoxycytidine [periplasm] + H [periplasm] -> Deoxycytidine [cytosol] + H [cytosol]
   Genes: nupG [b2964] or nupC [b2393]

88. 2 dehydro 3 deoxy D gluconate transport via proton symport reversible periplasm (DDGLCNt2rpp)
   2 Dehydro 3 deoxy D gluconate [periplasm] + H [periplasm] <-> 2 Dehydro 3 deoxy D gluconate [cytosol] + H [cytosol]
   Genes: kdgT [b3909]

89. deoxyguanosine transport in via proton symport periplasm (DGSNt2pp)
   Deoxyguanosine [periplasm] + H [periplasm] -> Deoxyguanosine [cytosol] + H [cytosol]
   Genes: nupG [b2964]

90. Dihydroxyacetone transport via facilitated diffusion periplasm (DHAtpp)
   Dihydroxyacetone [periplasm] <-> Dihydroxyacetone [cytosol]

91. deoxyinosine transport in via proton symport periplasm (DINSt2pp)
   Deoxyinosine [periplasm] + H [periplasm] -> Deoxyinosine [cytosol] + H [cytosol]
   Genes: nupG [b2964]

92. D serine transport in via proton symport periplasm (DSERt2pp)
   H [periplasm] + D_Serine [periplasm] -> H [cytosol] + D_Serine [cytosol]
   Genes: cycA [b4208]

93. deoxyuridine transport in via proton symport periplasm (DURIt2pp)
   Deoxyuridine [periplasm] + H [periplasm] -> Deoxyuridine [cytosol] + H [cytosol]
   Genes: nupC [b2393] or nupG [b2964]

94. D lactate transport via proton symport periplasm (D_LACt2pp)
   H [periplasm] + D_Lactate [periplasm] <-> H [cytosol] + D_Lactate [cytosol]
   Genes: lldP [b3603] or glcA [b2975]

95. ethanolamine transport in via proton symport (ETHAt2pp)
   Ethanolamine [periplasm] + H [periplasm] -> Ethanolamine [cytosol] + H [cytosol]

96. ethanesulfonate transport via ABC system periplasm (ETHSO3abcpp)
   ATP [cytosol] + ethanesulfonate [periplasm] + H2O [cytosol] -> ADP [cytosol] + ethanesulfonate [cytosol] + H [cytosol] + Phosphate [cytosol]
   Genes: ssuA [b0936] and ssuB [b0933] and ssuC [b0934]

97. ethanol reversible transport via proton symport periplasm (ETOHt2rpp)
   Ethanol [periplasm] + H [periplasm] <-> Ethanol [cytosol] + H [cytosol]

98. Fructose 6 phosphate transport via phosphate antiport periplasm (F6Pt6_2pp)
   D Fructose 6 phosphate [periplasm] + 2 Phosphate [cytosol] -> D Fructose 6 phosphate [cytosol] + 2 Phosphate [periplasm]
   Genes: uhpT [b3666] Closed in the default model.

99. formaldehyde transport via diffusion periplasm (FALDtpp)
   Formaldehyde [periplasm] <-> Formaldehyde [cytosol]
   Genes: none (spontaneous)

100. enterochelin transport secretion (FEENTERtpp)
   Enterochelin [cytosol] + H [periplasm] -> Enterochelin [periplasm] + H [cytosol]
   Genes: entS [b0591]

101. Fructoselysine transport via proton symport periplasm (FRULYSt2pp)
   fructoselysine [periplasm] + H [periplasm] -> fructoselysine [cytosol] + H [cytosol]
   Genes: frlA [b3370]

102. D fructuronate transport via proton symport reversible periplasm (FRUURt2rpp)
   D_Fructuronate [periplasm] + H [periplasm] -> D_Fructuronate [cytosol] + H [cytosol]
   Genes: gntP [b4321] Closed in the default model.

103. Fructose transport via PEPPyr PTS f6p generating periplasm (FRUpts2pp)
   D_Fructose [periplasm] + Phosphoenolpyruvate [cytosol] -> D Fructose 6 phosphate [cytosol] + Pyruvate [cytosol]
   Genes: manX [b1817] and manY [b1818] and manZ [b1819] and ptsH [b2415] and ptsI [b2416]

104. D fructose transport via PEPPyr PTS periplasm (FRUptspp)
   D_Fructose [periplasm] + Phosphoenolpyruvate [cytosol] -> D Fructose 1 phosphate [cytosol] + Pyruvate [cytosol]
   Genes: fruA [b2167] and fruB [b2169] and ptsH [b2415] and ptsI [b2416]

105. L fucose transport via proton symport periplasm (FUCtpp)
   L_Fucose [periplasm] + H [periplasm] -> L_Fucose [cytosol] + H [cytosol]
   Genes: fucP [b2801] Closed in the default model.

106. Fumarate transport via proton symport 2 H periplasm (FUMt2_2pp)
   Fumarate [periplasm] + 2 H [periplasm] -> Fumarate [cytosol] + 2 H [cytosol]
   Genes: dctA [b3528] Closed in the default model.

107. succinatefumarate antiporter periplasm (SUCFUMtpp)
   Fumarate [periplasm] + Succinate [cytosol] <-> Fumarate [cytosol] + Succinate [periplasm]
   Genes: dcuB [b4123] or dcuC [b0621] or dcuA [b4138]

108. succinate transport via proton symport 2 H periplasm (SUCCt2_2pp)
   2 H [periplasm] + Succinate [periplasm] -> 2 H [cytosol] + Succinate [cytosol]
   Genes: dctA [b3528] Closed in the default model.

109. Citrate transport via succinate antiport periplasm (CITt7pp)
   Citrate [periplasm] + Succinate [cytosol] -> Citrate [cytosol] + Succinate [periplasm]
   Genes: citT [b0612]

110. Succintate transport via proton symport 3 H periplasm (SUCCt2_3pp)
   3 H [periplasm] + Succinate [periplasm] -> 3 H [cytosol] + Succinate [cytosol]
   Genes: dcuB [b4123] or dcuA [b4138]

111. succinate transport out via proton antiport periplasm (SUCCt3pp)
   H [periplasm] + Succinate [cytosol] -> H [cytosol] + Succinate [periplasm]

112. Tartratesuccinate antiporter periplasm (TARTRt7pp)
   Succinate [cytosol] + L_tartrate [periplasm] <-> Succinate [periplasm] + L_tartrate [cytosol]
   Genes: ttdT [b3063]

113. Fumarate transport via proton symport 3 H periplasm (FUMt2_3pp)
   Fumarate [periplasm] + 3 H [periplasm] -> Fumarate [cytosol] + 3 H [cytosol]
   Genes: dcuA [b4138] or dcuB [b4123] or dcuC [b0621]

114. sn glycerol 3 phosphocholine transport via ABC system periplasm (G3PCabcpp)
   ATP [cytosol] + sn Glycero 3 phosphocholine [periplasm] + H2O [cytosol] -> ADP [cytosol] + sn Glycero 3 phosphocholine [cytosol] + H [cytosol] + Phosphate [cytosol]
   Genes: ugpA [b3452] and ugpB [b3453] and ugpC [b3450] and ugpE [b3451] Closed in the default model.

115. sn glycerol 3 phosphoethanolamine transport via ABC system periplasm (G3PEabcpp)
   ATP [cytosol] + sn Glycero 3 phosphoethanolamine [periplasm] + H2O [cytosol] -> ADP [cytosol] + sn Glycero 3 phosphoethanolamine [cytosol] + H [cytosol] + Phosphate [cytosol]
   Genes: ugpA [b3452] and ugpB [b3453] and ugpC [b3450] and ugpE [b3451] Closed in the default model.

116. sn glycerol 3 phosphoglycerol transport via ABC system periplasm (G3PGabcpp)
   ATP [cytosol] + Glycerophosphoglycerol [periplasm] + H2O [cytosol] -> ADP [cytosol] + Glycerophosphoglycerol [cytosol] + H [cytosol] + Phosphate [cytosol]
   Genes: ugpA [b3452] and ugpB [b3453] and ugpC [b3450] and ugpE [b3451] Closed in the default model.

117. sn glycerol 3 phosphoethanolamine transport via ABC system periplasm (G3PIabcpp)
   ATP [cytosol] + sn Glycero 3 phospho 1 inositol [periplasm] + H2O [cytosol] -> ADP [cytosol] + sn Glycero 3 phospho 1 inositol [cytosol] + H [cytosol] + Phosphate [cytosol]
   Genes: ugpA [b3452] and ugpB [b3453] and ugpC [b3450] and ugpE [b3451] Closed in the default model.

118. sn glycerol 3 phosphoserine transport via ABC system periplasm (G3PSabcpp)
   ATP [cytosol] + Glycerophosphoserine [periplasm] + H2O [cytosol] -> ADP [cytosol] + Glycerophosphoserine [cytosol] + H [cytosol] + Phosphate [cytosol]
   Genes: ugpA [b3452] and ugpB [b3453] and ugpC [b3450] and ugpE [b3451] Closed in the default model.

119. Glucose 6 phosphate transport via phosphate antiport periplasm (G6Pt6_2pp)
   D Glucose 6 phosphate [periplasm] + 2 Phosphate [cytosol] -> D Glucose 6 phosphate [cytosol] + 2 Phosphate [periplasm]
   Genes: uhpT [b3666] Closed in the default model.

120. L galactonate transport via proton symport periplasm (GALCTNLt2pp)
   L_Galactonate [periplasm] + H [periplasm] -> L_Galactonate [cytosol] + H [cytosol]
   Genes: lgoT [b4356]

121. D galactonate transport via proton symport periplasm (GALCTNt2pp)
   D_Galactonate [periplasm] + H [periplasm] -> D_Galactonate [cytosol] + H [cytosol]
   Genes: dgoT [b3691]

122. D galactarte transport via proton symport reversible periplasm (GALCTt2rpp)
   D_Galactarate [periplasm] + H [periplasm] <-> D_Galactarate [cytosol] + H [cytosol]
   Genes: garP [b3127] or gudP [b2789]

123. Galactitol transport via PEPPyr PTS periplasm (GALTptspp)
   Galactitol [periplasm] + Phosphoenolpyruvate [cytosol] -> Galactitol 1 phosphate [cytosol] + Pyruvate [cytosol]
   Genes: gatA [b2094] and gatB [b2093] and gatC [b2092] and ptsH [b2415] and ptsI [b2416]

124. D galacturonate transport via proton symport reversible periplasm (GALURt2rpp)
   D_Galacturonate [periplasm] + H [periplasm] <-> D_Galacturonate [cytosol] + H [cytosol]
   Genes: exuT [b3093]

125. D galactose transport via ABC system periplasm (GALabcpp), EC 3.6.3.17
   ATP [cytosol] + D_Galactose [periplasm] + H2O [cytosol] -> ADP [cytosol] + D_Galactose [cytosol] + H [cytosol] + Phosphate [cytosol]
   Genes: mglA [b2149] and mglB [b2150] and mglC [b2148] Closed in the default model.

126. D galactose transport in via proton symport periplasm (GALt2pp)
   D_Galactose [periplasm] + H [periplasm] -> D_Galactose [cytosol] + H [cytosol]
   Genes: galP [b2943]

127. D Glucosamine 6 phosphate transport via phosphate antiport periplasm (GAM6Pt6_2pp)
   D Glucosamine 6 phosphate [periplasm] + 2 Phosphate [cytosol] -> D Glucosamine 6 phosphate [cytosol] + 2 Phosphate [periplasm]
   Genes: uhpT [b3666] Closed in the default model.

128. D glucosamine transport via PEPPyr PTS periplasm (GAMptspp)
   D_Glucosamine [periplasm] + Phosphoenolpyruvate [cytosol] -> D Glucosamine 6 phosphate [cytosol] + Pyruvate [cytosol]
   Genes: manX [b1817] and manY [b1818] and manZ [b1819] and ptsH [b2415] and ptsI [b2416]

129. D gluconate transport via proton symport reversible periplasm (GLCNt2rpp)
   D_Gluconate [periplasm] + H [periplasm] <-> D_Gluconate [cytosol] + H [cytosol]
   Genes: gntP [b4321] or gntU [b4476] or gntT [b3415] or idnT [b4265]

130. D glucarate transport via proton symport reversible periplasm (GLCRt2rpp)
   D_Glucarate [periplasm] + H [periplasm] <-> D_Glucarate [cytosol] + H [cytosol]
   Genes: garP [b3127] or gudP [b2789]

131. D glucuronate transport via proton symport reversible periplasm (GLCURt2rpp)
   D_Glucuronate [periplasm] + H [periplasm] <-> D_Glucuronate [cytosol] + H [cytosol]
   Genes: kdgT [b3909] or exuT [b3093]

132. D glucose transport via ABC system periplasm (GLCabcpp), EC 3.6.3.17
   ATP [cytosol] + D_Glucose [periplasm] + H2O [cytosol] -> ADP [cytosol] + D_Glucose [cytosol] + H [cytosol] + Phosphate [cytosol]
   Genes: mglA [b2149] and mglB [b2150] and mglC [b2148] Closed in the default model.

133. D glucose transport via PEPPyr PTS periplasm (GLCptspp)
   D_Glucose [periplasm] + Phosphoenolpyruvate [cytosol] -> D Glucose 6 phosphate [cytosol] + Pyruvate [cytosol]
   Genes: (crr [b2417] and ptsG [b1101] and ptsH [b2415] and ptsI [b2416]) or (manX [b1817] and manY [b1818] and manZ [b1819] and ptsH [b2415] and ptsI [b2416]) or (crr [b2417] and malX [b1621] and ptsH [b2415] and ptsI [b2416])

134. D glucose transport in via proton symport periplasm (GLCt2pp)
   D_Glucose [periplasm] + H [periplasm] -> D_Glucose [cytosol] + H [cytosol]
   Genes: galP [b2943]

135. L glutamine transport via ABC system periplasm (GLNabcpp), EC 3.6.3.21
   ATP [cytosol] + L_Glutamine [periplasm] + H2O [cytosol] -> ADP [cytosol] + L_Glutamine [cytosol] + H [cytosol] + Phosphate [cytosol]
   Genes: glnH [b0811] and glnP [b0810] and glnQ [b0809]

136. L glutamate transport via ABC system periplasm (GLUabcpp), EC 3.6.3.21
   ATP [cytosol] + L_Glutamate [periplasm] + H2O [cytosol] -> ADP [cytosol] + L_Glutamate [cytosol] + H [cytosol] + Phosphate [cytosol]
   Genes: gltI [b0655] and gltJ [b0654] and gltK [b0653] and gltL [b0652]

137. 4 aminobutyrateglutamate antiport periplasm (GLUABUTt7pp)
   4_Aminobutanoate [cytosol] + L_Glutamate [periplasm] <-> 4_Aminobutanoate [periplasm] + L_Glutamate [cytosol]
   Genes: gadC [b1492]

138. 4 aminobutyrate transport in via proton symport periplasm (ABUTt2pp)
   4_Aminobutanoate [periplasm] + H [periplasm] -> 4_Aminobutanoate [cytosol] + H [cytosol]
   Genes: gabP [b2663]

139. L glutamate transport via proton symport reversible periplasm (GLUt2rpp)
   L_Glutamate [periplasm] + H [periplasm] <-> L_Glutamate [cytosol] + H [cytosol]
   Genes: gltP [b4077]

140. Naglutamate symport periplasm (GLUt4pp)
   L_Glutamate [periplasm] + Sodium [periplasm] -> L_Glutamate [cytosol] + Sodium [cytosol]
   Genes: gltS [b3653]

141. Glyceraldehyde facilitated diffusion periplasm (GLYALDtpp)
   D_Glyceraldehyde [periplasm] <-> D_Glyceraldehyde [cytosol]
   Genes: glpF [b3927]

142. Glycine betaine transport via ABC system periplasm (GLYBabcpp)
   ATP [cytosol] + Glycine_betaine [periplasm] + H2O [cytosol] -> ADP [cytosol] + Glycine_betaine [cytosol] + H [cytosol] + Phosphate [cytosol]
   Genes: yehW [b2128] and yehX [b2129] and yehY [b2130] and osmF [b2131]

143. Glycine betaine transport via proton symport periplasm (GLYBt2pp)
   Glycine_betaine [periplasm] + H [periplasm] -> Glycine_betaine [cytosol] + H [cytosol]
   Genes: yeaV [b1801]

144. sn Glycerol 3 phosphate transport via ABC system periplasm (GLYC3Pabcpp), EC 3.6.3.20
   ATP [cytosol] + Glycerol 3 phosphate [periplasm] + H2O [cytosol] -> ADP [cytosol] + Glycerol 3 phosphate [cytosol] + H [cytosol] + Phosphate [cytosol]
   Genes: ugpA [b3452] and ugpB [b3453] and ugpC [b3450] and ugpE [b3451] Closed in the default model.

145. Glycerol 3 phosphate phosphate antiporter periplasm (GLYC3Pt6pp)
   Glycerol 3 phosphate [periplasm] + Phosphate [cytosol] -> Glycerol 3 phosphate [cytosol] + Phosphate [periplasm]
   Genes: glpT [b2240] Closed in the default model.

146. D glycerate transport via proton symport reversible periplasm (GLYCAt2rpp)
   R Glycerate [periplasm] + H [periplasm] <-> R Glycerate [cytosol] + H [cytosol]
   Genes: garP [b3127] or gudP [b2789]

147. glycolate transport via proton symport reversible periplasm (GLYCLTt2rpp)
   Glycolate [periplasm] + H [periplasm] <-> Glycolate [cytosol] + H [cytosol]
   Genes: lldP [b3603] or glcA [b2975]

148. glycolate transport via sodium symport periplasm (GLYCLTt4pp)
   Glycolate [periplasm] + Sodium [periplasm] -> Glycolate [cytosol] + Sodium [cytosol]
   Genes: actP [b4067]

149. glycerol transport via channel periplasm (GLYCtpp)
   Glycerol [cytosol] <-> Glycerol [periplasm]
   Genes: glpF [b3927] (can also be spontaneous)

150. glycine transport in via proton symport periplasm (GLYt2pp)
   Glycine [periplasm] + H [periplasm] -> Glycine [cytosol] + H [cytosol]
   Genes: cycA [b4208] or yeaV [b1801]

151. glycine transport in via sodium symport periplasm (GLYt4pp)
   Glycine [periplasm] + Sodium [periplasm] -> Glycine [cytosol] + Sodium [cytosol]
   Genes: yaaJ [b0007]

152. guanosine transport in via proton symport periplasm (GSNt2pp)
   Guanosine [periplasm] + H [periplasm] -> Guanosine [cytosol] + H [cytosol]
   Genes: nupG [b2964]

153. guanine transport in via proton symport periplasm (GUAt2pp)
   Guanine [periplasm] + H [periplasm] -> Guanine [cytosol] + H [cytosol]
   Genes: xanP [b3654]

154. Guanine transport via diffusion periplasm (GUAtpp)
   Guanine [periplasm] <-> Guanine [cytosol]

155. H2O transport via diffusion periplasm (H2Otpp)
   H2O [periplasm] <-> H2O [cytosol]
   Genes: aqpZ [b0875] (can also be spontaneous)

156. h2s transport periplasm (H2St1pp)
   Hydrogen_sulfide [cytosol] -> Hydrogen_sulfide [periplasm]
   Genes: none (spontaneous)

157. hydrogen transport diffusion periplasm (H2tpp)
   H2 [periplasm] <-> H2 [cytosol]
   Genes: none (spontaneous)

158. 3 hydroxycinnamic acid transport via proton symport reversible periplasm (HCINNMt2rpp)
   3 hydroxycinnamic acid [periplasm] + H [periplasm] <-> 3 hydroxycinnamic acid [cytosol] + H [cytosol]
   Genes: mhpT [b0353]

159. hexanoate transport via proton symport reversible periplasm (HEXt2rpp)
   H [periplasm] + Hexanoate n C60 [periplasm] <-> H [cytosol] + Hexanoate n C60 [cytosol]
   Genes: atoE [b2223]

160. L histidine transport via ABC system periplasm (HISabcpp), EC 3.6.3.21
   ATP [cytosol] + H2O [cytosol] + L_Histidine [periplasm] -> ADP [cytosol] + H [cytosol] + L_Histidine [cytosol] + Phosphate [cytosol]
   Genes: hisJ [b2309] and hisM [b2307] and hisP [b2306] and hisQ [b2308]

161. L histidine reversible transport via proton symport periplasm (HISt2rpp)
   H [periplasm] + L_Histidine [periplasm] <-> H [cytosol] + L_Histidine [cytosol]
   Genes: aroP [b0112]